# Sulfur metabolism - Chlamydia trachomatis L2b/Ams4
KEGG pathway ctls00920
Organism: Chlamydia trachomatis L2b/Ams4 (Prokaryotes > Bacteria > Chlamydiota > Chlamydia)
Derived from the reference map by orthology, which does not show that the pathway is active here.
Class: Metabolism > Energy metabolism

[Reactions]
* Sulfite <=> Hydrogen sulfide. Hydrogen sulfide + 3 NADP+ + 3 H2O <=> Sulfite + 3 NADPH + 3 H+ (R00858, EC 1.8.1.2). Catalysed by sulfite reductase (NADPH) flavoprotein alpha-component: L2BAMS4_00454.
* 3'-Phosphoadenylyl sulfate => Adenylyl sulfate. 3'-Phosphoadenylyl sulfate + H2O <=> Adenylyl sulfate + Orthophosphate (R00508, EC 3.1.3.7). Catalysed by 3'(2'), 5'-bisphosphate nucleotidase: L2BAMS4_00822.
